blankName (saracardoso/Metabolic_Models): Miscellaneous
Organism: Homo sapiens
53 reactions and 68 genes.

reaction | equation | compartment | EC | gene rule | PMID
MAR05407 | CO2 + H2O => carbonate | extracellular | 4.2.1.1 | CA12 or CA2 or CA9 or CA14 or CA6 or CA1 or NAE1 or CA3 or CA4 or CA7 or CA5B or CA5A or CA8 or CA13 | 10938543, 11493685, 12713833, 12747791, 14640555, 17259996, 17504134, 17826101, 7011879, 7672338 Closed in the default model.
MAR05409 | carbonate => H+ + HCO3- | extracellular | - | - | - Closed in the default model.
MAR03955 | CO2 + H2O => H+ + HCO3- | cytosol | 4.2.1.1 | CA12 or CA2 or CA9 or CA14 or CA6 or CA1 or NAE1 or CA3 or CA4 or CA7 or CA5B or CA5A or CA8 or CA13 | - Closed in the default model.
MAR08749 | H+ + HCO3- => carbonate | cytosol | - | - | - Closed in the default model.
MAR03984 | 2 H2O2 => 2 H2O + O2 | peroxisome | 1.11.1.6 | CAT or ABTB2 | 12054464, 1657986
MAR04201 | H2O2 + methanol => formaldehyde + 2 H2O | cytosol | 1.11.1.6, 1.11.1.7 | PRDX6 or EPX or CAT or PXDN or PXDNL or LPO | 12054464 Closed in the default model.
MAR04202 | methanol + NAD+ => formaldehyde + H+ + NADH | cytosol | 1.1.1.244 | ADHFE1 or ADH6 or PTGR3 or ADH1A or ADH7 or ADH1B or ADH5 or ADH4 or ADH1C | - Closed in the default model.
MAR05127 | NH4+ => H+ + NH3 | cytosol | - | - | - Closed in the default model.
MAR05128 | NH4+ => H+ + NH3 | extracellular | - | - | - Closed in the default model.
MAR05363 | H2O + triphosphate => H+ + Pi + PPi | cytosol | 3.6.1.25 | - | 11278456
MAR05406 | CO2 + H2O => carbonate | cytosol | 4.2.1.1 | CA12 or CA2 or CA9 or CA14 or CA6 or CA1 or NAE1 or CA3 or CA4 or CA7 or CA5B or CA5A or CA8 or CA13 | 10938543, 11493685, 12713833, 12747791, 14640555, 17259996, 17504134, 17826101, 7011879, 7672338 Closed in the default model.
MAR07794 | H2O + PPi => H+ + 2 Pi | nucleus | - | LHPP or PPA2 or PRUNE1 or PPA1 | -
MAR08617 | H2O + triphosphate => H+ + Pi + PPi | mitochondria | - | - | -
MAR08750 | H+ + HCO3- => carbonate | mitochondria | - | - | - Closed in the default model.
MAR08751 | CO2 + H2O => carbonate | mitochondria | 4.2.1.1 | CA5B or CA5A | - Closed in the default model.
MAR08752 | H2O2 + methanol => formaldehyde + 2 H2O | lysosome | 1.11.1.7, 1.11.1.8, 1.11.2.2 | MPO or TPO or PRDX6 or EPX or LPO | - Closed in the default model.
Thioredoxin (Ubiquinone 10) Reductase (NADPH) | H+ + NADPH + ubiquinone => NADP+ + ubiquinol | cytosol | 1.8.1.9 | TXNRD1 | 12435734, 8577704, 8999974
Thioredoxin (Ubiquinone 10) Reductase (NADH) | H+ + NADH + ubiquinone => NAD+ + ubiquinol | cytosol | 1.8.1.9 | TXNRD1 | 12435734, 8577704, 8999974
Steroyl Coenzyme A, Hydrogen-Donor:Oxygen Oxidoreductase Polyunsaturated Fatty Acid Biosynthesis | 2 ferrocytochrome B5 + 2 H+ + O2 + palmitoyl-CoA => 2 ferricytochrome B5 + 2 H2O + palmitoleoyl-CoA | cytosol | 1.14.19.1 | SCD or SCD5 | 15907797, 17530838, 18286258 Closed in the default model.
Steroyl Coenzyme A, Hydrogen-Donor:Oxygen Oxidoreductase Polyunsaturated Fatty Acid Biosynthesis | 2 ferrocytochrome B5 + 2 H+ + O2 + stearoyl-CoA => 2 ferricytochrome B5 + 2 H2O + oleoyl-CoA | cytosol | 1.14.19.1 | SCD or SCD5 | 15907797, 17530838, 18286258 Closed in the default model.
2-Amino-4-Hydroxy-6- (Erythro-1, 2, 3-Trihydroxypropyl) Dihydropteridine Triphosphate Phosphohydrolase (Alkaline Optimum) | 3 H2O + 6-[(1S,2R)-1,2-dihydroxy-3-triphosphooxypropyl]-7,8-dihydropterin => dihydroneopterin + 2 H+ + 3 Pi | extracellular | 3.1.3.1 | ALPL | 1730777 Closed in the default model.
3, 4-Dihydroxymandelaldehyde:NAD+ Oxidoreductase Tyrosine Metabolism | H2O + NAD+ + 3,4-dihydroxymandelaldehyde => 2 H+ + NADH + 3,4-dihydroxymandelate | mitochondria | 1.2.1.5 | ALDH3B1 or ALDH3A1 or ALDH3B2 or ALDH1A3 | 10424772, 11958479, 3466164 Closed in the default model.
3, 4-Dihydroxymandelaldehyde:NADP+ Oxidoreductase Tyrosine Metabolism | H2O + NADP+ + 3,4-dihydroxymandelaldehyde => 2 H+ + NADPH + 3,4-dihydroxymandelate | mitochondria | 1.2.1.5 | ALDH3B1 or ALDH3A1 or ALDH3B2 or ALDH1A3 | 11790142, 12604221 Closed in the default model.
3-Methoxy-4-Hydroxyphenylacetaldehyde:NAD+ Oxidoreductase Tyrosine Metabolism | H2O + NAD+ + 3-methoxy-4-hydroxyphenylacetaldehyde => 2 H+ + NADH + homovanillate | mitochondria | 1.2.1.5 | ALDH3B1 or ALDH3A1 or ALDH3B2 or ALDH1A3 | 17379813, 18621017 Closed in the default model.
3-Methoxy-4-Hydroxyphenylacetaldehyde:NADP+ Oxidoreductase Tyrosine Metabolism | H2O + NADP+ + 3-methoxy-4-hydroxyphenylacetaldehyde => 2 H+ + NADPH + homovanillate | mitochondria | 1.2.1.5 | ALDH3B1 or ALDH3A1 or ALDH3B2 or ALDH1A3 | 1898068 Closed in the default model.
3-Methoxy-4-Hydroxyphenylglycolaldehyde:NAD+ Oxidoreductase Tyrosine Metabolism | H2O + NAD+ + 3-methoxy-4-hydroxyphenylglycolaldehyde => 2 H+ + NADH + vanillylmandelate | mitochondria | 1.2.1.5 | ALDH3B1 or ALDH3A1 or ALDH3B2 or ALDH1A3 | 17379813, 18621017 Closed in the default model.
3-Methoxy-4-Hydroxyphenylglycolaldehyde:NADP+ Oxidoreductase Tyrosine Metabolism | H2O + NADP+ + 3-methoxy-4-hydroxyphenylglycolaldehyde => 2 H+ + NADPH + vanillylmandelate | mitochondria | 1.2.1.5 | ALDH3B1 or ALDH3A1 or ALDH3B2 or ALDH1A3 | 17379813, 18621017 Closed in the default model.
Uroporphyrinogen I Carboxy-Lyase | 4 H+ + uroporphyrinogen I <=> 4 CO2 + coproporphyrinogen I | extracellular | 4.1.1.37 | UROD | 17360334
Sterol O-Acyltransferase | cholesterol + (2E)-hexadecenoyl-CoA => cholesterol-ester-palmn + CoA | endoplasmic reticulum | 2.3.1.26 | SOAT1 or SOAT2 | 2760547, 7822296, 9242919
Glycerol-3-Phosphate 1-O-Acyltransferase | sn-glycerol-3-phosphate + (2E)-hexadecenoyl-CoA => 1-acylglycerol-3P-palmn + CoA | cytosol | 2.3.1.15 | GPAT3 or GPAT4 | 12573444, 17170135, 17389595
D-Galactosyl-N-Acetyl-D-Galactosaminyl- (N-Acetylneuraminyl)-D- Galactosyl-D-Glucosylceramide Galactohydrolase | H2O + GM1 => galactose + GM2 | extracellular | 3.2.1.23 | GLB1 | 12133002, 4475632, 5810070
Acyl-CoA Oxidase | butyryl-CoA + ubiquinone => crotonyl-CoA + ubiquinol | mitochondria | 1.3.3.6 | ACOX3 or ACOX1 | 17603022, 1774065, 3597357, 6240978, 7876265
Long-Chain-Acyl Coenzyme A Dehydrogenase | gamma-linolenoyl-CoA + 4 H+ + 2 malonyl-CoA + 2 NADPH + 2 O2 => 4 CO2 + 2 CoA + dihomo-gamma-linolenoyl-CoA + 2 H2O + 2 NADP+ | endoplasmic reticulum | 2.3.1.86 | - | - Closed in the default model.
Dihydrolipoyl Dehydrogenase | H+ + H2O2 + thiocyanate <=> H2O + hypothiocyanite | extracellular | 1.8.1.4 | LPO | 11013238, 9665099
RE0936E | H2O + beta-casomorphin => isoleucine + beta-casomorphin (1-6) | extracellular | - | ACE2 | 10969042, 11815627 Closed in the default model.
RE0937E | H2O + neocasomorphin => isoleucine + neocasomorphin (1-5) | extracellular | 3.1.6.2 | ACE2 | 10969042, 11815627 Closed in the default model.
RE0938E | H2O + apelin-13 => phenylalanine + apelin-(1-12) | extracellular | - | ACE2 | 10969042, 11384769, 11815627 Closed in the default model.
Peroxidase | 3 H2O2 + 2 Cyanosulfurous Acid Anion => 6 H+ + 2 H2O + 2 sulfite + 2 Cyanate | extracellular | 1.11.1.7 | LPO | 11013238
2',3'-Cyclic-Nucleotide 3'-Phosphodiesterase | H2O + 2,3-cyclic-UMP <=> H+ + 3-UMP | extracellular | 3.1.4.37 | CNP | 12225906
Chymase | 2 H2O + kinetensin => leucine + phenylalanine + kinetensin 1-7 | extracellular | 3.4.21.39 | CMA1 | 1800960 Closed in the default model.
Carboxypeptidase A | H2O + kinetensin => leucine + kinetensin 1-8 | extracellular | 3.4.17.1 | CPA1 or CPA2 or CPA5 or CPA6 | 1800960 Closed in the default model.
Carboxypeptidase A | H2O + neuromedin N => leucine + neuromedin N(1-4) | extracellular | 3.4.17.1 | CPA1 or CPA2 or CPA5 or CPA6 | 1309362 Closed in the default model.
Peptidyl-Dipeptidase A | H2O + N-acetyl-seryl-aspartyl-lysyl-proline => N-acetyl-seryl-aspartate + lysyl-proline | extracellular | 3.4.15.1 | ACE2 or ACE | 11244003 Closed in the default model.
Peroxidase | chloride + H+ + H2O2 <=> H2O + hypochlorite | extracellular | 1.11.1.7 | LPO | 10753880
Peroxidase | H+ + nitrite + hypochlorite <=> H2O + nitryl-chloride | extracellular | 1.11.1.7 | LPO | 9450756
Beta-Glucuronidase | H2O + gamma-CEHC-glucuronide <=> H+ + glucuronate + gamma-carboxyethyl-hydroxychroman | extracellular | 3.2.1.31 | KL | 10191290
Beta-Glucuronidase | H2O + alpha-CEHC-glucuronide => H+ + glucuronate + 3-carboxy-alpha-chromanol | extracellular | 3.2.1.31 | KL | 10191290, 10690708, 11087858, 11818531 Closed in the default model.
P-Cresol Sulfate Formation from P-Cresol | PAPS + P-Cresol => PAP + P-Cresol Sulfate | cytosol | - | SULT1A1 | 19667173, 22306194 Closed in the default model.
Oxaloacetate Decarboxylase | H+ + OAA => CO2 + pyruvate | cytosol | - | - | - Closed in the default model.
Transport of De-Fuc Form of Pa6, Lysosomal | de-Fuc form of PA6 (wo peptide linkage) [cytosol] => de-Fuc form of PA6 (wo peptide linkage) [lysosome] | several | - | - | - Closed in the default model.
2-Deoxyuridine 5-Diphosphate:Oxidized-Thioredoxin 2-Oxidoreductase | dADP + H2O + oxidized thioredoxin => ADP + thioredoxin | mitochondria | 1.17.4.1 | (RRM2B and TXN2 and RRM1 and RRM2) or (RRM2B and TXN and RRM1 and RRM2) | 5553404, 5671058
NADPH:Oxidized-Thioredoxin Oxidoreductase | NADP+ + thioredoxin => H+ + NADPH + oxidized thioredoxin | mitochondria | 1.8.1.9 | TXNRD2 or TXNRD1 | 5553404, 5671058
2-Deoxyuridine 5-Diphosphate:Oxidized-Thioredoxin 2-Oxidoreductase | dGDP + H2O + oxidized thioredoxin => GDP + thioredoxin | mitochondria | 1.17.4.1 | (RRM2B and TXN2 and RRM1 and RRM2) or (RRM2B and TXN and RRM1 and RRM2) | 5553404, 5671058

Genes: CA12, CA2, CA9, CA14, CA6, CA1, NAE1, CA3, CA4, CA7, CA5B, CA5A, CA8, CA13, CAT, ABTB2, PRDX6, EPX, PXDN, PXDNL, LPO, ADHFE1, ADH6, PTGR3, ADH1A, ADH7, ADH1B, ADH5, ADH4, ADH1C, LHPP, PPA2, PRUNE1, PPA1, MPO, TPO, TXNRD1, SCD, SCD5, ALPL, ALDH3B1, ALDH3A1, ALDH3B2, ALDH1A3, UROD, SOAT1, SOAT2, GPAT3, GPAT4, GLB1, RRM2B, TXN2, RRM1, RRM2, TXN, TXNRD2, ACOX3, ACOX1, ACE2, CNP, CMA1, CPA1, CPA2, CPA5, CPA6, ACE, KL, SULT1A1